One subsystem of SRR22360822_bin.23 (ParkinsonLab/Chicken_microbiome), a genome-scale metabolic model of an organism or community that the file does not name: 13 reactions and 1 gene.

reaction | equation | compartment | EC | gene rule | PMID
Adenosine aminohydrolase | H2O + H+ + Adenosine => NH3 + Inosine | cytosol | 3.5.4.4 | - | -
inosine:phosphate alpha-D-ribosyltransferase | Phosphate + Inosine <=> Ribose 1-phosphate + HYXN | cytosol | 2.4.2.1 | k141_85235_4347_3619 | -
Deoxyinosine:orthophosphate ribosyltransferase | Phosphate + Deoxyinosine <=> HYXN + deoxyribose-1-phosphate | cytosol | 2.4.2.1 | k141_85235_4347_3619 | -
Deoxyguanosine:orthophosphate ribosyltransferase | Phosphate + Deoxyguanosine <=> Guanine + deoxyribose-1-phosphate | cytosol | 2.4.2.1 | k141_85235_4347_3619 | -
guanosine:phosphate alpha-D-ribosyltransferase | Phosphate + Guanosine <=> Ribose 1-phosphate + Guanine | cytosol | 2.4.2.1 | k141_85235_4347_3619 | -
Adenosine:phosphate alpha-D-ribosyltransferase | Phosphate + Adenosine <=> Ribose 1-phosphate + Adenine | cytosol | 2.4.2.1 | k141_85235_4347_3619 | -
Deoxyadenosine:orthophosphate ribosyltransferase | Phosphate + Deoxyadenosine <=> Adenine + deoxyribose-1-phosphate | cytosol | 2.4.2.1 | k141_85235_4347_3619 | -
deoxyuridine:orthophosphate 2-deoxy-D-ribosyltransferase | Phosphate + Deoxyuridine <=> Uracil + deoxyribose-1-phosphate | cytosol | 2.4.2.1 | k141_85235_4347_3619 | -
purine-nucleoside:phosphate ribosyltransferase | Phosphate + Nebularine <=> Ribose 1-phosphate + Purine | cytosol | 2.4.2.1 | k141_85235_4347_3619 | -
N-Ribosylnicotinamide:orthophosphate ribosyltransferase | Phosphate + N-Ribosylnicotinamide => H+ + Ribose 1-phosphate + Nicotinamide | cytosol | 2.4.2.1 | k141_85235_4347_3619 | -
Nicotinate D-ribonucleoside:orthophosphate ribosyltransferase | Phosphate + Nicotinate D-ribonucleoside => H+ + Ribose 1-phosphate + Niacin | cytosol | 2.4.2.1 | k141_85235_4347_3619 | -
Xanthosine:orthophosphate ribosyltransferase | Phosphate + Xanthosine => Ribose 1-phosphate + XAN | cytosol | 2.4.2.1 | k141_85235_4347_3619 | -
Deoxyadenosine aminohydrolase | H2O + H+ + Deoxyadenosine => NH3 + Deoxyinosine | cytosol | 3.5.4.4 | - | -

Subsystem: purine deoxyribonucleosides degradation I